SRR9274647.asm1 (Gibbons-Lab/2021_microbiome_course_data): Histidine metabolism
Organism: an organism or community that the file does not name
13 reactions and 11 genes.
The model file names no subsystems; reactions are grouped by the subsystem or pathway that their identifiers have in BiGG, VMH, KEGG or MetaCyc, so a group may be only a fragment of its pathway.

1. Phosphoribosylpyrophosphate synthetase, EC 2.7.6.1
   ATP + Alpha-D-Ribose 5-phosphate ⇌ AMP + H+ + 5-Phospho-alpha-D-ribose 1-diphosphate  (cytosol)
   Genes: k141_17_91 or k141_24_2

2. ATP phosphoribosyltransferase, EC 2.4.2.17
   ATP + 5-Phospho-alpha-D-ribose 1-diphosphate → Diphosphate + 1-(5-Phosphoribosyl)-ATP  (cytosol)
   Genes: k141_20_208

3. Phosphoribosyl-ATP pyrophosphatase, EC 3.6.1.31
   H2O + 1-(5-Phosphoribosyl)-ATP → H+ + Diphosphate + 1-(5-Phosphoribosyl)-AMP  (cytosol)
   Genes: k141_19_227 or k141_20_201 or k141_20_207

4. Phosphoribosyl-AMP cyclohydrolase, EC 3.5.4.19
   H2O + 1-(5-Phosphoribosyl)-AMP → 1-(5-Phosphoribosyl)-5-[(5-phosphoribosylamino)methylideneamino]imidazole-4-carboxamide  (cytosol)
   Genes: k141_19_227 or k141_20_201

5. 1-(5-phosphoribosyl)-5-[(5-phosphoribosylamino)methylideneamino)imidazole-4-carboxamide isomerase, EC 5.3.1.16
   1-(5-Phosphoribosyl)-5-[(5-phosphoribosylamino)methylideneamino]imidazole-4-carboxamide ⇌ 5-[(5-phospho-1-deoxyribulos-1-ylamino)methylideneamino]-1-(5-phosphoribosyl)imidazole-4-carboxamide  (cytosol)
   Genes: k141_19_222 or k141_20_200

6. Imidazole-glycerol-3-phosphate synthase, EC 2.4.2.-, 4.1.3.-
   L-Glutamine + 5-[(5-phospho-1-deoxyribulos-1-ylamino)methylideneamino]-1-(5-phosphoribosyl)imidazole-4-carboxamide → 5-Amino-1-(5-Phospho-D-ribosyl)imidazole-4-carboxamide + D-erythro-1-(Imidazol-4-yl)glycerol 3-phosphate + L-Glutamate + H+  (cytosol)
   Genes: k141_20_200 or (k141_19_223 and k141_20_200)

7. Imidazoleglycerol-phosphate dehydratase, EC 4.2.1.19
   D-erythro-1-(Imidazol-4-yl)glycerol 3-phosphate → H2O + 3-(Imidazol-4-yl)-2-oxopropyl phosphate  (cytosol)
   Genes: k141_19_225

8. Histidinol-phosphate transaminase, EC 2.6.1.9
   L-Glutamate + 3-(Imidazol-4-yl)-2-oxopropyl phosphate → 2-Oxoglutarate + L-Histidinol phosphate  (cytosol)
   Genes: k141_19_226

9. Histidinol-phosphatase, EC 3.1.3.15
   H2O + L-Histidinol phosphate → L-Histidinol + Phosphate  (cytosol)
   Genes: k141_19_225

10. Histidinol dehydrogenase, cytosol, EC 1.1.1.23
   H2O + L-Histidinol + 2 NAD+ → 3 H+ + L-Histidine + 2 NADH  (cytosol)
   Genes: k141_19_227

11. Histidinol dehydrogenase, EC 1.1.1.23
   H2O + L-Histidinol + 2 NAD+ → 3 H+ + L-Histidine + 2 NADH  (cytosol)
   Genes: k141_19_227

12. Histidinol dehydrogenase step (Histidinal forming)
   L-Histidinol + NAD+ ⇌ H+ + L-histidinal + NADH  (cytosol)
   Genes: k141_19_227

13. Histidinol dehydrogenase (histidine forming)
   H2O + L-histidinal + NAD+ → 2 H+ + L-Histidine + NADH  (cytosol)
   Genes: k141_19_227